KBase model GCF_000006725.1: Cofactor and Prosthetic Group Biosynthesis
Organism: Xylella fastidiosa 9a5c
4 reactions and 4 genes.
The model file names no subsystems; reactions are grouped by the subsystem or pathway that their identifiers have in BiGG, VMH, KEGG or MetaCyc, so a group may be only a fragment of its pathway.

1. Biotin synthase, EC 2.8.1.6
   S-Adenosyl-L-methionine + S + Dethiobiotin => L-Methionine + H+ + BIOT + 5'-Deoxyadenosine  (cytosol)
   Genes: XF_RS00250

2. 2C-methyl-D-erythritol 2,4 cyclodiphosphate dehydratase
   NADH + H+ + 2-C-methyl-D-erythritol2-4-cyclodiphosphate => H2O + NAD + 1-Hydroxy-2-methyl-2-butenyl 4-diphosphate  (cytosol)
   Genes: XF_RS11220

3. thiazole phosphate synthesis
   ATP + L-Tyrosine + L-Cysteine + 1-deoxy-D-xylulose5-phosphate => H2O + CO2 + PPi + AMP + L-Alanine + 2 H+ + 4-Methyl-5--2-phosphoethyl-thiazole + 4-Hydroxy-benzylalcohol  (cytosol)
   Genes: XF_RS03325 and XF_RS03330

4. S-adenosylmethione:2-demethylmenaquinone methyltransferase
   S-Adenosyl-L-methionine + 2-Demethylmenaquinone 8 => S-Adenosyl-homocysteine + H+ + Menaquinone 8  (cytosol)

Genes: XF_RS00250, XF_RS11220, XF_RS03325, XF_RS03330